# Pantothenate and CoA biosynthesis - Cutibacterium acnes TypeIA2 P.acn33
KEGG pathway paz00770
Organism: Cutibacterium acnes TypeIA2 P.acn33 (Prokaryotes > Bacteria > Actinomycetota > Cutibacterium)
Derived from the reference map by orthology, which does not show that the pathway is active here.
Class: Metabolism > Metabolism of cofactors and vitamins

Coenzyme A biosynthesis, pantothenate => CoA (module M00120, complete in this genome)
(1) Pantothenate => D-4'-Phosphopantothenate. ATP + Pantothenate <=> ADP + D-4'-Phosphopantothenate (R03018, EC 2.7.1.33). Catalysed by type I pantothenate kinase: TIA2EST2_08755.
(2) D-4'-Phosphopantothenate => (R)-4'-Phosphopantothenoyl-L-cysteine. CTP + D-4'-Phosphopantothenate + L-Cysteine <=> CMP + Diphosphate + (R)-4'-Phosphopantothenoyl-L-cysteine (R04231, EC 6.3.2.5). Catalysed by phosphopantothenoylcysteine decarboxylase / phosphopantothenate---cysteine ligase: TIA2EST2_05840.
(3) (R)-4'-Phosphopantothenoyl-L-cysteine => Pantetheine 4'-phosphate. (R)-4'-Phosphopantothenoyl-L-cysteine <=> Pantetheine 4'-phosphate + CO2 (R03269, EC 4.1.1.36). Catalysed by phosphopantothenoylcysteine decarboxylase / phosphopantothenate---cysteine ligase: TIA2EST2_05840.
(4) Pantetheine 4'-phosphate <=> Dephospho-CoA. ATP + Pantetheine 4'-phosphate <=> Diphosphate + Dephospho-CoA (R03035, EC 2.7.7.3). Catalysed by pantetheine-phosphate adenylyltransferase: TIA2EST2_07250.
(5) Dephospho-CoA => CoA. ATP + Dephospho-CoA <=> ADP + CoA (R00130, EC 2.7.1.24). Catalysed by dephospho-CoA kinase: TIA2EST2_03890.

Further reactions
- 2-Dehydropantoate <=> (R)-Pantoate. (R)-Pantoate + NADP+ <=> 2-Dehydropantoate + NADPH + H+ (R02472, EC 1.1.1.169). Catalysed by 2-dehydropantoate 2-reductase: TIA2EST2_04810.
- L-Valine <=> 3-Methyl-2-oxobutanoic acid. L-Valine + 2-Oxoglutarate <=> 3-Methyl-2-oxobutanoic acid + L-Glutamate (R01214, EC 2.6.1.42). Catalysed by branched-chain amino acid aminotransferase: TIA2EST2_06735.
- CoA + Apo-[acyl-carrier protein] => Acyl-carrier protein + Adenosine 3',5'-bisphosphate. CoA + Apo-[acyl-carrier protein] <=> Adenosine 3',5'-bisphosphate + Acyl-carrier protein (R01625, EC 2.7.8.7, 2.7.8.-). Catalysed by holo-[acyl-carrier protein] synthase: acpS (TIA2EST2_08730); 4'-phosphopantetheinyl transferase: TIA2EST2_06340.
- Pyruvate => (S)-2-Acetolactate. (S)-2-Acetolactate + CO2 <=> 2 Pyruvate (R00226, EC 2.2.1.6). Catalysed by acetolactate synthase I/III small subunit: TIA2EST2_06760.
- (S)-2-Acetolactate => (R)-2,3-Dihydroxy-3-methylbutanoate. (R)-2,3-Dihydroxy-3-methylbutanoate + NADP+ <=> (S)-2-Acetolactate + NADPH + H+ (R04439, EC 1.1.1.86). Catalysed by ketol-acid reductoisomerase: TIA2EST2_06755.
- 3-Ureidopropionate => beta-Alanine. 3-Ureidopropionate + H2O <=> beta-Alanine + CO2 + Ammonia (R00905, EC 3.5.1.6). Catalysed by beta-ureidopropionase / N-carbamoyl-L-amino-acid hydrolase: TIA2EST2_10505.
- Pantetheine => Pantetheine 4'-phosphate. ATP + Pantetheine <=> ADP + Pantetheine 4'-phosphate (R02971, EC 2.7.1.33). Catalysed by type I pantothenate kinase: TIA2EST2_08755.
- N-((R)-Pantothenoyl)-L-cysteine => (R)-4'-Phosphopantothenoyl-L-cysteine. ATP + N-((R)-Pantothenoyl)-L-cysteine <=> ADP + (R)-4'-Phosphopantothenoyl-L-cysteine (R04391, EC 2.7.1.33). Catalysed by type I pantothenate kinase: TIA2EST2_08755.

Modules complete in this genome
- Coenzyme A biosynthesis, pantothenate => CoA (M00120)
